Aminobenzoate degradation in Mycobacterium triviale
Subsystem of 1798.4 (emmamglass/ProbioticsAndWomensHealth), a genome-scale metabolic model of Mycobacterium triviale. It holds 7 reactions and 11 genes.
The model file names no subsystems; reactions are grouped by the subsystem or pathway that their identifiers have in BiGG, VMH, KEGG or MetaCyc, so a group may be only a fragment of its pathway.
The model names genes by KEGG entries, such as mkr:MKOR_39600. These are probably homologs, not this organism's own genes.

1. rxn07627 (rxn07627_c), EC 1.14.13.-
   Thiobenzamide + NADPH + O2 + H+ <-> Thiobenzamide S-oxide + H2O + NADP  (cytosol)
   Genes: mkr:MKOR_39600 or mkr:MKOR_32530 or hoh:Hoch_1842

2. rxn07628 (rxn07628_c), EC 1.14.13.-
   Thiobenzamide S-oxide + NADPH + O2 + H+ <-> Thiobenzamide S,S-dioxide + H2O + NADP  (cytosol)
   Genes: mkr:MKOR_39600 or mkr:MKOR_32530 or hoh:Hoch_1842

3. Acylamide aminohydrolase (rxn03869_c), EC 3.5.1.4
   Benzamide + H2O -> NH3 + Benzoate  (cytosol)
   Genes: mkr:MKOR_04000 or mkr:MKOR_16750 or lagg:B0E33_10030 or mxe:MYXE_15810

4. Nitrile aminohydrolase (rxn03870_c), EC 3.5.5.1
   Cyanobenzene + 2 H2O <-> NH3 + Benzoate  (cytosol)
   Genes: mkr:MKOR_00640

5. Benzoyl phosphate phosphohydrolase (rxn01034_c), EC 3.6.1.7
   Benzoyl phosphate + H2O -> Phosphate + H+ + Benzoate  (cytosol)
   Genes: mthn:4412656_01589

6. vanillin:NAD oxidoreductase (rxn03969_c), EC 1.2.1.67
   Vanillin + H2O + NAD <-> Vanillate + NADH + 2 H+  (cytosol)
   Genes: phr:C6569_00880

7. vanillate:oxygen oxidoreductase (demethylating) (rxn03586_c), EC 1.14.13.82
   NADH + O2 + H+ + Vanillate -> Protocatechuate + H2O + NAD + Formaldehyde  (cytosol)
   Genes: buz:AYM40_12115